Folate biosynthesis in an organism or community that the file does not name
Subsystem of Automatically generated model for Zebrafish-Muscle-het - Zebrafish-Muscle-het (SimonLammmm/ad-pd-retinoid), a genome-scale metabolic model of an organism or community that the file does not name. It holds 3 reactions.
The model file names no subsystems; reactions are grouped by the subsystem or pathway that their identifiers have in BiGG, VMH, KEGG or MetaCyc, so a group may be only a fragment of its pathway.

- ATP + L-Glutamate -> ADP + Phosphate in the cytoplasm. Tetrahydrofolyl-[Glu](n):L-glutamate gamma-ligase (ADP-forming) [cytosol] (EC 6.3.2.17), no gene assigned.
- 2 NADH + 2 H+ + Folate -> 2 NAD+ + 5,6,7,8-Tetrahydrofolate in the cytoplasm. 5,6,7,8-tetrahydrofolate:NAD+ oxidoreductase [cytosol] (EC 1.5.1.3), no gene assigned.
- 2 NADP+ + 5,6,7,8-Tetrahydrofolate -> 2 NADPH + 2 H+ + Folate in the cytoplasm. 5,6,7,8-tetrahydrofolate:NADP+ oxidoreductase [cytosol] (EC 1.5.1.3), no gene assigned.